NAD Metabolism in Clostridium termitidis CT1112
Subsystem of EMBL GEMs Clostridium termitidis CT1112, a genome-scale metabolic model of Clostridium termitidis CT1112. It holds 4 reactions and 2 genes.
The model file names no subsystems; reactions are grouped by the subsystem or pathway that their identifiers have in BiGG, VMH, KEGG or MetaCyc, so a group may be only a fragment of its pathway.

1. Nicotinate-mononucleotide adenylyltransferase (NADS2), EC 6.3.5.1
   ATP + Deamino-NAD+ + L-Glutamine + H2O => AMP + L-Glutamate + H+ + NAD+ + Diphosphate  (cytosol)
   Genes: WP_004630798.1

2. Nicotinamide ribonucleotide phosphohydrolase (NMNHYD), EC 3.1.3.5
   H2O + NMN => Phosphate + N Ribosylnicotinamide C11H15N2O5  (cytosol)
   Genes: WP_004628138.1

3. Nicotinate D-ribonucleotide synthase (ATP) (NICRNS), EC 2.7.1.173
   ATP + Nicotinate D-ribonucleoside => ADP + H+ + Nicotinate D-ribonucleotide  (cytosol)
   Genes: WP_004628138.1

4. 5'-nucleotidase (NT5C), EC 3.1.3.5
   H2O + Nicotinate D-ribonucleotide => Phosphate + Nicotinate D-ribonucleoside  (cytosol)
   Genes: WP_004628138.1

Genes: WP_004630798.1, WP_004628138.1